AGORA2 Streptococcus oralis SK610: Squalene and cholesterol synthesis
Organism: Streptococcus oralis SK610
7 reactions and 16 genes.

reaction | equation | compartment | EC | gene rule | PMID
(2E,6E)-farnesyl-diphosphate diphosphate-lyase(alpha-farnesene-forming) | Farnesyl diphosphate <=> alpha-Farnesene + Diphosphate | cytosol | - | WP_001269875.1 or HMPREF1115_RS05970 | -
Hydroxymethylglutaryl CoA reductase (ir) | 2 H+ + Hydroxymethylglutaryl-CoA + 2 NADH => CoA + (R)-mevalonate + 2 NAD+ | cytosol | 1.1.1.88 | HMPREF1115_RS10920 | -
Mevalonate Kinase (ATP) Cytosol | ATP + (R)-mevalonate => (R)-5-phosphonatomevalonate(3-) + ADP + H+ | cytosol | - | (WP_000159501.1 or HMPREF1115_RS09475) or (HMPREF1115_RS10900 or WP_000164288.1) | -
Phosphomevalonate Kinase, Cytosol | (R)-5-phosphonatomevalonate(3-) + ATP => (R)-5-Diphosphomevalonate + ADP | cytosol | - | WP_000562397.1 or HMPREF1115_RS09465 | -
Diphosphomevalonate Decarboxylase, Cytosol | (R)-5-Diphosphomevalonate + ATP => ADP + CO2 + Isopentenyl diphosphate + phosphate | cytosol | - | (HMPREF1115_RS09470 or WP_000375376.1) or (WP_001290988.1 or WP_000157308.1) | -
Isopentenyl-Diphosphate D-Isomerase | Isopentenyl diphosphate <=> Dimethylallyl diphosphate | cytosol | 5.3.3.2 | HMPREF1115_RS09460 | -
Hydroxymethylglutaryl CoA synthase | CoA + H+ + Hydroxymethylglutaryl-CoA <=> Acetoacetyl-CoA + Acetyl-CoA + H2O | cytosol | 2.3.3.10 | HMPREF1115_RS10925 or WP_025171025.1 | -